Amino acids and related molecules in Lacticaseibacillus casei
Subsystem of Lactobacillus casei (jmcamza/biotech-strains-gems), a genome-scale metabolic model of Lacticaseibacillus casei. It holds 14 reactions and 11 genes.
The model file names no subsystems; reactions are grouped by the subsystem or pathway that their identifiers have in BiGG, VMH, KEGG or MetaCyc, so a group may be only a fragment of its pathway.

reaction | equation | compartment | EC | gene rule | PMID
Acetylornithine deacetylase | N2-Acetyl-L-ornithine + H2O → Acetate + L Ornithine | cytosol | 3.5.1.14, 3.5.1.16 | WP_087912859.1 | -
N6 acetyl LL 2 6 diaminoheptanedioate amidohydrolase | H2O + N6 Acetyl LL 2 6 diaminopimelate ⇌ LL-2,6-Diaminoheptanedioate + Acetate | cytosol | - | WP_087911288.1 | -
Ornithine transacetylase | N2-Acetyl-L-ornithine + L-Glutamate ⇌ N-Acetyl-L-glutamate + L Ornithine | cytosol | 2.3.1.35 | - | -
Tetrahydrodipicolinate acetyltransferase | Acetyl-CoA + H2O + 2,3,4,5-Tetrahydrodipicolinate → Coenzyme A + N Acetyl L 2 amino 6 oxopimelate | cytosol | 2.3.1.-, 2.3.1.89 | WP_087911289.1 | -
Acetyl L L diaminopimelate aminotransferase | L-Glutamate + N Acetyl L 2 amino 6 oxopimelate → 2-Oxoglutarate + N6 Acetyl LL 2 6 diaminopimelate | cytosol | - | WP_087911757.1 | -
3 hydroxyisobutyrate dehydrogenase | Nicotinamide adenine dinucleotide + 3-Hydroxy-2-methylpropanoate → H+ + Nicotinamide adenine dinucleotide - reduced + 2R 2 Methyl 3 oxopropanoate | cytosol | - | - | -
Imidazole glycerol 3 phosphate synthase | L-Glutamine + 5-[(5-phospho-1-deoxyribulos-1-ylamino)methylideneamino]-1-(5-phosphoribosyl)imidazole-4-carboxamide → 5-Amino-1-(5-Phospho-D-ribosyl)imidazole-4-carboxamide + D-erythro-1-(Imidazol-4-yl)glycerol 3-phosphate + L-Glutamate + 2 H+ | cytosol | 2.4.2.-, 4.1.3.-, 4.3.2. | WP_087912150.1 | -
Imidazoleglycerol phosphate dehydratase | D-erythro-1-(Imidazol-4-yl)glycerol 3-phosphate + H+ → H2O + 3-(Imidazol-4-yl)-2-oxopropyl phosphate | cytosol | 4.2.1.19 | WP_087912153.1 | -
Histidinol phosphate transaminase | L-Glutamate + 3-(Imidazol-4-yl)-2-oxopropyl phosphate → 2-Oxoglutarate + H+ + L-Histidinol phosphate | cytosol | 2.6.1.9 | WP_087912147.1 | -
Methylmalonate semialdehyde dehydrogenase  acylating | Coenzyme A + Nicotinamide adenine dinucleotide + S Methylmalonate semialdehyde → CO2 + Nicotinamide adenine dinucleotide - reduced + Propanoyl-CoA | cytosol | - | WP_087911377.1 | -
Phosphoribosyl AMP cyclohydrolase | H+ + H2O + 1-(5-Phosphoribosyl)-AMP → 1-(5-Phosphoribosyl)-5-[(5-phosphoribosylamino)methylideneamino]imidazole-4-carboxamide | cytosol | 3.5.4.19 | WP_087912149.1 | -
Tryptophanase  L cysteine | L-Cysteine + H2O → H+ + Hydrogen sulfide + Ammonium + Pyruvate | cytosol | 4.4.1.1, 4.4.1.28, 4.4.1.8 | WP_087913041.1 | -
L methionine S oxide reductase  trdrd | Reduced thioredoxin + L Methionine S oxide → H2O + L-Methionine + Oxidized thioredoxin | cytosol | 1.8.4.13, 1.8.4.14 | WP_087912123.1 | -
L methionine S oxide reductase  H2O2 | Hydrogen peroxide + L-Methionine → H2O + L Methionine S oxide | cytosol | - | WP_087912123.1 | -

Genes: WP_087912859.1, WP_087911288.1, WP_087911289.1, WP_087911757.1, WP_087912147.1, WP_087912150.1, WP_087912153.1, WP_087912123.1, WP_087911377.1, WP_087912149.1, WP_087913041.1